Ubiquinone and other terpenoid-quinone biosynthesis in Treponema succinifaciens (strain ATCC 33096 / DSM 2489 / 6091)
Subsystem of Path2Models BMID000000141565, a genome-scale metabolic model of Treponema succinifaciens (strain ATCC 33096 / DSM 2489 / 6091). It holds 9 reactions and 4 genes.
The model assigns no subsystems; reactions are grouped by the KEGG pathway of their KEGG reaction, so a group may be only a fragment of its pathway. Arrows are two-way because the pipeline did not curate directions.

1. L-tyrosine:2-oxoglutarate aminotransferase (MNXR32524_i), EC 2.6.1.1, 2.6.1.5, 2.6.1.57, 2.6.1.9
   2-oxoglutarate + L-tyrosine zwitterion ⇌ 3-(4-hydroxyphenyl)pyruvate + L-glutamate  (intracellular)
   Genes: TRESU_RS06930 [Tresu_1354] or hisC [Tresu_0419]

2. 4-Hydroxybenzoyl-CoA hydrolase (MNXR232_i), EC 3.1.2.23
   H2O + 4-hydroxybenzoyl-CoA(4-) ⇌ H(+) + CoA + 4-hydroxybenzoate  (intracellular)
   Genes: MetaCyc_GHSS_240_MONOMER

3. 1,4-dihydroxy-2-naphthoyl-CoA hydrolase (MNXR9109_i), EC 3.1.2.28
   H2O + 1,4-dihydroxy-2-naphthoyl-CoA(4-) ⇌ H(+) + CoA + 1,4-dihydroxy-2-naphthoate  (intracellular)

4. 4-(2-carboxyphenyl)-4-oxobutanoyl-CoA dehydratase (cyclizing) (MNXR32993_i), EC 4.1.3.36
   H2O + 1,4-dihydroxy-2-naphthoyl-CoA(4-) ⇌ H(+) + 4-(2'-carboxyphenyl)-4-oxobutyryl-CoA  (intracellular)

5. O-Succinylbenzoate:CoA ligase (AMP-forming) (MNXR33936_i), EC 6.2.1.26
   diphosphate(3-) + AMP + 4-(2'-carboxyphenyl)-4-oxobutyryl-CoA ⇌ CoA + 2-succinatobenzoate + ATP  (intracellular)
   Genes: MetaCyc_GHSS_2254_MONOMER

6. (1R,6R)-6-hydroxy-2-succinylcyclohexa-2,4-diene-1-carboxylate hydrolyase (2-succinylbenzoate-forming) (MNXR4945_i), EC 4.2.1.113
   2-succinatobenzoate + H2O ⇌ (1R,6R)-2-(3-carboxylatopropanoyl)-6-hydroxycyclohexa-2,4-diene-1-carboxylate  (intracellular)

7. 2-succinyl-6-hydroxy-2,4-cyclohexadiene-1-carboxylate synthase (MNXR57288_i), EC 4.2.99.20
   (1R,6R)-2-(3-carboxylatopropanoyl)-6-hydroxycyclohexa-2,4-diene-1-carboxylate + pyruvate ⇌ 2-succinyl-5-enolpyruvyl-6-hydroxy-3-cyclohexene-1-carboxylate  (intracellular)

8. 2-succinyl-5-enolpyruvyl-6-hydroxy-3-cyclohexene-1-carboxylate synthase (MNXR57284_i), EC 2.2.1.9
   H(+) + 2-oxoglutarate + isochorismate(2-) ⇌ CO(2) + 2-succinyl-5-enolpyruvyl-6-hydroxy-3-cyclohexene-1-carboxylate  (intracellular)

9. chorismate hydroxymutase (MNXR3070_i), EC 5.4.4.2, 5.4.99.6
   chorismate(2-) ⇌ isochorismate(2-)  (intracellular)

Genes: TRESU_RS06930, hisC, MetaCyc_GHSS_240_MONOMER, MetaCyc_GHSS_2254_MONOMER